One subsystem of Lactobacillus acetotolerans strain UBA4886 (Tjmoutinho/Lactobacillus), a genome-scale metabolic model of Lactobacillus acetotolerans: 6 reactions and 4 genes.
The model file names no subsystems; reactions are grouped by the subsystem or pathway that their identifiers have in BiGG, VMH, KEGG or MetaCyc, so a group may be only a fragment of its pathway.

1. Undecaprenyl-diphosphate phosphohydrolase, EC 3.6.1.27
   H2O + Bactoprenyl diphosphate => Phosphate + 2 H+ + Undecaprenylphosphate  (cytosol)
   Genes: 1600_._16_._peg_._586

2. UDPMurAc(oyl-L-Ala-D-gamma-Glu-L-Lys-D-Ala-D-Ala):undecaprenyl-phosphate phospho-N-acetylmuramoyl-pentapeptide-transferase, EC 2.7.8.13
   Undecaprenylphosphate + UDPMurAc(oyl-L-Ala-D-gamma-Glu-L-Lys-D-Ala-D-Ala) <=> UMP + MurAc(oyl-L-Ala-D-gamma-Glu-L-Lys-D-Ala-D-Ala)-diphospho- undecaprenol  (cytosol)
   Genes: 1600_._16_._peg_._383

3. UDP-N-acetylmuramoyl-L-alanyl-gamma-D-glutamyl-meso-2,6-diaminopimeloyl-D-alanyl-D-alanine:undecaprenyl-phosphate phospho-N-acetylmuramoyl-pentapeptide-transferase, EC 2.7.8.13
   Undecaprenylphosphate + UDP-N-acetylmuramoyl-L-alanyl-D-glutamyl-6-carboxy-L-lysyl-D-alanyl- D-alanine <=> UMP + Undecaprenyl-diphospho-N-acetylmuramoyl-L-alanyl-D-glutamyl-meso-2-6-diaminopimeloyl-D-alanyl-D-alanine  (cytosol)
   Genes: 1600_._16_._peg_._383

4. UDP-N-acetyl-D-glucosamine:undecaprenyl-diphospho-N-acetylmuramoyl-L-alanyl-gamma-D-glutamyl-meso-2,6-diaminopimeloyl-D-alanyl-D-alanine 4-beta-N-acetylglucosaminlytransferase, EC 2.4.1.227
   UDP-N-acetylglucosamine + Undecaprenyl-diphospho-N-acetylmuramoyl-L-alanyl-D-glutamyl-meso-2-6-diaminopimeloyl-D-alanyl-D-alanine <=> UDP + Undecaprenyl-diphospho-N-acetylmuramoyl--N-acetylglucosamine-L-ala-D-glu-meso-2-6-diaminopimeloyl-D-ala-D-ala  (cytosol)
   Genes: 1600_._16_._peg_._381

5. UDP-N-acetyl-D-glucosamine:N-acetyl-alpha-D-muramyl(oyl-L-Ala-gamma-D-Glu-L-Lys-D-Ala-D-Ala)-diphosphoundecaprenol 4-beta-N-acetylglucosaminlytransferase, EC 2.4.1.227
   UDP-N-acetylglucosamine + MurAc(oyl-L-Ala-D-gamma-Glu-L-Lys-D-Ala-D-Ala)-diphospho- undecaprenol <=> UDP + Undecaprenyl-diphospho-N-acetylmuramoyl-(N-acetylglucosamine)-L-alanyl-gamma-D-glutamyl-L-lysyl-D-alanyl-D-alanine  (cytosol)
   Genes: 1600_._16_._peg_._381

6. Undecaprenyl-diphospho-N-acetylmuramoyl-(N-acetylglucosamine)-L-alanyl-gamma-D-glutamyl-L-lysyl-D-alanyl-D-alanine:ammonia ligase (ADP-forming), EC 6.3.5.-
   ATP + NH3 + Undecaprenyl-diphospho-N-acetylmuramoyl-(N-acetylglucosamine)-L-alanyl-gamma-D-glutamyl-L-lysyl-D-alanyl-D-alanine => ADP + Phosphate + H+ + Undecaprenyl-diphospho-N-acetylmuramoyl-(N-acetylglucosamine)-L-alanyl-D-isoglutaminyl-L-lysyl-D-alanyl-D-alanine  (cytosol)
   Genes: 1600_._16_._peg_._1150

Subsystem: Peptidoglycan biosynthesis